Pathway: Carbon fixation pathways in prokaryotes - Stenotrophomonas sp. LM091
KEGG pathway slm00720
Organism: Stenotrophomonas sp. LM091 (Prokaryotes > Bacteria > other Gammaproteobacteria > Stenotrophomonas)
The steps and any description are KEGG's general ones. This genome's genes are matched to them by orthology.
Class: Metabolism > Energy metabolism

[Reductive citrate cycle (Arnon-Buchanan cycle) (module M00173, partly present)]
Step 1: Acetyl-CoA => Pyruvate. Reaction R01196 or R10866. No gene is listed for this step.
Step 2: Pyruvate => Phosphoenolpyruvate. ATP + Pyruvate + H2O <=> AMP + Phosphoenolpyruvate + Orthophosphate (R00199, EC 2.7.9.2). Catalysed by pyruvate, water dikinase: BIZ42_01635.
Step 3: Phosphoenolpyruvate => Oxaloacetate. Orthophosphate + Oxaloacetate <=> H2O + Phosphoenolpyruvate + CO2 (R00345, EC 4.1.1.31). Catalysed by phosphoenolpyruvate carboxylase: BIZ42_12475.
Step 4: Oxaloacetate => (S)-Malate. (S)-Malate + NAD+ <=> Oxaloacetate + NADH + H+ (R00342, EC 1.1.1.37). Catalysed by malate dehydrogenase: BIZ42_13205.
Step 5: (S)-Malate <=> Fumarate. (S)-Malate <=> Fumarate + H2O (R01082, EC 4.2.1.2). Catalysed by fumarate hydratase, class I: BIZ42_02890; fumarate hydratase, class II: aspA (BIZ42_02750).
Step 6: Fumarate <=> Succinate. Quinone + Succinate <=> Hydroquinone + Fumarate (R02164, EC 1.3.5.1). Catalysed by succinate dehydrogenase flavoprotein subunit: BIZ42_16975; succinate dehydrogenase iron-sulfur subunit: BIZ42_16980; succinate dehydrogenase cytochrome b subunit: BIZ42_16965; succinate dehydrogenase membrane anchor subunit: BIZ42_16970.
Step 7: Succinate => Succinyl-CoA. ATP + Succinate + CoA <=> ADP + Orthophosphate + Succinyl-CoA (R00405, EC 6.2.1.5). Catalysed by succinyl-CoA synthetase alpha subunit: BIZ42_05425; succinyl-CoA synthetase beta subunit: BIZ42_05430.
Step 8: Succinyl-CoA => 2-Oxoglutarate. Reaction R01197. No gene is listed for this step.
Step 9: 2-Oxoglutarate => Isocitrate. Isocitrate + NADP+ <=> 2-Oxoglutarate + CO2 + NADPH + H+ (R00267, EC 1.1.1.42). Catalysed by isocitrate dehydrogenase: BIZ42_07910.
Step 10: Isocitrate => cis-Aconitate. Isocitrate <=> cis-Aconitate + H2O (R01900, EC 4.2.1.3). Catalysed by aconitate hydratase 2 / 2-methylisocitrate dehydratase: BIZ42_18415; aconitate hydratase A / 2-methylisocitrate dehydratase: BIZ42_18400.
Step 11: cis-Aconitate => Citrate. Citrate <=> cis-Aconitate + H2O (R01325, EC 4.2.1.3). Catalysed by aconitate hydratase 2 / 2-methylisocitrate dehydratase: BIZ42_18415; aconitate hydratase A / 2-methylisocitrate dehydratase: BIZ42_18400.
Step 12: Citrate => (3S)-Citryl-CoA. Reaction R01322. No gene is listed for this step.
Step 13: (3S)-Citryl-CoA => Oxaloacetate + Acetyl-CoA. Reaction R00354. No gene is listed for this step.

[Further reactions]
  Acetyl-CoA => Malonyl-CoA. ATP + Acetyl-CoA + HCO3- <=> ADP + Orthophosphate + Malonyl-CoA (R00742, EC 6.4.1.2). Catalysed by acetyl-CoA carboxylase, biotin carboxylase subunit: BIZ42_07755; acetyl-CoA carboxylase carboxyl transferase subunit alpha: BIZ42_15345; acetyl-CoA carboxylase carboxyl transferase subunit beta: BIZ42_03845; acetyl-CoA carboxylase biotin carboxyl carrier protein: BIZ42_07750.
  Acetoacetyl-CoA => Acetyl-CoA. 2 Acetyl-CoA <=> CoA + Acetoacetyl-CoA (R00238, EC 2.3.1.9). Catalysed by acetyl-CoA C-acetyltransferase: BIZ42_04375, BIZ42_10190.
  10-Formyltetrahydrofolate => 5,10-Methenyltetrahydrofolate. 5,10-Methenyltetrahydrofolate + H2O <=> 10-Formyltetrahydrofolate + H+ (R01655, EC 3.5.4.9). Catalysed by methylenetetrahydrofolate dehydrogenase (NADP+) / methenyltetrahydrofolate cyclohydrolase: BIZ42_17685.
  5,10-Methenyltetrahydrofolate => 5,10-Methylenetetrahydrofolate. 5,10-Methylenetetrahydrofolate + NADP+ <=> 5,10-Methenyltetrahydrofolate + NADPH (R01220, EC 1.5.1.5). Catalysed by methylenetetrahydrofolate dehydrogenase (NADP+) / methenyltetrahydrofolate cyclohydrolase: BIZ42_17685.
  5,10-Methylenetetrahydrofolate => 5-Methyltetrahydrofolate. 5-Methyltetrahydrofolate + NAD+ <=> 5,10-Methylenetetrahydrofolate + NADH + H+ (R07168, EC 1.5.1.54). Catalysed by methylenetetrahydrofolate reductase (NADH): BIZ42_12420.
  Acetate => Acetyl-CoA. ATP + Acetate + CoA <=> AMP + Diphosphate + Acetyl-CoA (R00235, EC 6.2.1.1). Catalysed by acetyl-CoA synthetase: BIZ42_09105.
